Organism: Homo sapiens
Category: Metabolite Pathway / Metabolic

Description
A triglyceride (TG, triacylglycerol, TAG, or triacylglyceride) is an ester derived from glycerol and three fatty acids. Triglycerides are the main constituents of body fat in humans and other animals, as well as vegetable fat. They are also present in the blood to enable the bidirectional transference of adipose fat and blood glucose from the liver, and are a major component of human skin oils. (Wikipedia) De novo biosynthesis of triglycerides is also known as the phosphatidic acid pathway, and it is mainly associated with the liver and adipose tissue. All membrane-localized enzymes are coloured dark green in the image. First, dihydroxyacetone phosphate (or glycerone phosphate) from glycolysis is used by the cytosolic enzyme glycerol-3-phosphate dehydrogenase [NAD(+)] to synthesize sn-glycerol 3-phosphate. Second, the mitochondrial outer membrane enzyme glycerol-3-phosphate acyltransferase esterifies an acyl-group to the sn-1 position of sn-glycerol 3-phosphate to form 1-acyl-sn-glycerol 3-phosphate (lysophosphatidic acid or LPA). The next three steps are localized to the endoplasmic reticulum membrane. The enzyme 1-acyl-sn-glycerol-3-phosphate acyltransferase converts LPA into phosphatidic acid (1,2-diacyl-sn-glycerol 3-phosphate) by esterifying an acyl-group to the sn-2 position of the glycerol backbone. Next, magnesium-dependent phosphatidate phosphatase catalyzes the conversion of phosphatidic acid into diacylglycerol. Last, the enzyme diacylglycerol O-acyltransferase synthesizes triacylglycerol from diacylglycerol and a fatty acyl-CoA.

Proteins
Glycerol-3-phosphate acyltransferase 1, mitochondrial (GPAM, Q9HCL2); Glycerol-3-phosphate dehydrogenase [NAD(+)], cytoplasmic (GPD1, P21695); 1-acyl-sn-glycerol-3-phosphate acyltransferase alpha (AGPAT1, Q99943); Diacylglycerol O-acyltransferase 1 (DGAT1, O75907); Phosphatidate phosphatase LPIN1 (LPIN1, Q14693)

Metabolites
Coenzyme A; DG(i-20:0/16:0/0:0); Dihydroxyacetone phosphate; Glycerol 3-phosphate; Hydrogen Ion; Isoeicosanoyl-CoA; Isotetracosanoyl-CoA; LPA(i-20:0/0:0); NAD; NADH; PA(i-20:0/16:0); Palmityl-CoA; Phosphate; TG(i-20:0/16:0/i-24:0); Water

Steps
1. NADH + Dihydroxyacetone phosphate + Hydrogen Ion => NAD + Glycerol 3-phosphate; enzyme: Glycerol-3-phosphate dehydrogenase [NAD(+)], cytoplasmic (GPD1)
2. Isoeicosanoyl-CoA + Glycerol 3-phosphate => Coenzyme A + LPA(i-20:0/0:0); enzyme: Glycerol-3-phosphate acyltransferase 1, mitochondrial (GPAM)
3. LPA(i-20:0/0:0) + Palmityl-CoA => Coenzyme A + PA(i-20:0/16:0); enzyme: 1-acyl-sn-glycerol-3-phosphate acyltransferase alpha (AGPAT1)
4. PA(i-20:0/16:0) + Water => DG(i-20:0/16:0/0:0) + Phosphate; enzyme: Phosphatidate phosphatase LPIN1 (LPIN1)
5. Isotetracosanoyl-CoA + DG(i-20:0/16:0/0:0) => TG(i-20:0/16:0/i-24:0) + Coenzyme A; enzyme: Diacylglycerol O-acyltransferase 1 (DGAT1)

Linked pathways
Glycolysis via Dihydroxyacetone phosphate

References
PMID 18238778, PMID 21873652, PMID 16214399, PMID 8944226, PMID 24549054, PMID 7772607, PMID 14702039, PMID 17974005

Pathway: De Novo Triacylglycerol Biosynthesis TG(i-20:0/16:0/i-24:0) (SMP0040010, PW040914)